A KEGG organism pathway
Organism: Actinoalloteichus sp. AHMU CJ021 (Prokaryotes > Bacteria > Actinomycetota > Actinoalloteichus)
Projected from a reference pathway through KEGG orthologs, so not all of it need apply to this organism.
Only part of this genome's gene assignments is listed here.

[Reaction sequence 1]
1) Pyruvate + Thiamin diphosphate => 2-(alpha-Hydroxyethyl)thiamine diphosphate. Pyruvate + Thiamin diphosphate <=> 2-(alpha-Hydroxyethyl)thiamine diphosphate + CO2 (R00014, EC 1.2.4.1). Catalysed by pyruvate dehydrogenase E1 component subunit alpha: pdhA (C1701_21270); pyruvate dehydrogenase E1 component subunit beta: C1701_21265; pyruvate dehydrogenase E1 component: aceE (C1701_05950).
2) 2-(alpha-Hydroxyethyl)thiamine diphosphate + Enzyme N6-(lipoyl)lysine <=> [Dihydrolipoyllysine-residue acetyltransferase] S-acetyldihydrolipoyllysine + Thiamin diphosphate (R03270, EC 1.2.4.1). Catalysed by pyruvate dehydrogenase E1 component subunit alpha: pdhA; pyruvate dehydrogenase E1 component subunit beta: C1701_21265; pyruvate dehydrogenase E1 component: aceE.
3) [Dihydrolipoyllysine-residue acetyltransferase] S-acetyldihydrolipoyllysine => Acetyl-CoA + Enzyme N6-(dihydrolipoyl)lysine. Acetyl-CoA + Enzyme N6-(dihydrolipoyl)lysine <=> CoA + [Dihydrolipoyllysine-residue acetyltransferase] S-acetyldihydrolipoyllysine (R02569, EC 2.3.1.12). Catalysed by pyruvate dehydrogenase E2 component (dihydrolipoyllysine-residue acetyltransferase): sucB (C1701_05680), C1701_21260.
* Alternative to steps 1-3: Pyruvate => Acetyl-CoA. Pyruvate + CoA + NAD+ <=> Acetyl-CoA + CO2 + NADH + H+ (R00209, EC 1.2.1.104). Catalysed by pyruvate dehydrogenase E1 component subunit alpha: pdhA; pyruvate dehydrogenase E1 component subunit beta: C1701_21265; pyruvate dehydrogenase E1 component: aceE; dihydrolipoyl dehydrogenase: lpdA (C1701_05675), lpdA (C1701_20445); pyruvate dehydrogenase E2 component (dihydrolipoyllysine-residue acetyltransferase): sucB, C1701_21260.
4) Enzyme N6-(dihydrolipoyl)lysine <=> Enzyme N6-(lipoyl)lysine. Enzyme N6-(dihydrolipoyl)lysine + NAD+ <=> Enzyme N6-(lipoyl)lysine + NADH + H+ (R07618, EC 1.8.1.4). Catalysed by dihydrolipoyl dehydrogenase: lpdA.

[Reaction sequence 2]
1) Glycine + Lipoylprotein <=> [Protein]-S8-aminomethyldihydrolipoyllysine + CO2 (R03425, EC 1.4.4.2). Catalysed by glycine cleavage system P protein (glycine dehydrogenase): gcvP (C1701_21990).
2) [Protein]-S8-aminomethyldihydrolipoyllysine + Tetrahydrofolate <=> Dihydrolipoylprotein + 5,10-Methylenetetrahydrofolate + Ammonia (R04125, EC 2.1.2.10). Catalysed by glycine cleavage system T protein (aminomethyltransferase): gcvT (C1701_05655).
3) Dihydrolipoylprotein <=> Lipoylprotein. Dihydrolipoylprotein + NAD+ <=> Lipoylprotein + NADH + H+ (R03815, EC 1.8.1.4). Catalysed by dihydrolipoyl dehydrogenase: lpdA.
4) From the substrate of step 2: Glycine + Tetrahydrofolate => Ammonia + 5,10-Methylenetetrahydrofolate. Glycine + Tetrahydrofolate + NAD+ <=> 5,10-Methylenetetrahydrofolate + Ammonia + CO2 + NADH + H+ (R01221, EC 1.4.1.27). Catalysed by glycine cleavage system P protein (glycine dehydrogenase): gcvP; dihydrolipoyl dehydrogenase: lpdA; glycine cleavage system T protein (aminomethyltransferase): gcvT; glycine cleavage system H protein: gcvH (C1701_21965).

[Reaction sequence 3 (genes listed for only part of it)]
1) Octanoyl-[acp] => [Lipoyl-carrier protein E2]-N6-octanoyl-L-lysine. Reaction R12427.
2) [Lipoyl-carrier protein E2]-N6-octanoyl-L-lysine => Enzyme N6-(dihydrolipoyl)lysine. [Lipoyl-carrier protein E2]-N6-octanoyl-L-lysine + [Fe-S] cluster scaffold protein carrying a [4Fe-4S]2+ cluster + 2 S-Adenosyl-L-methionine + 2 Reduced [2Fe-2S] ferredoxin + 8 H+ <=> Enzyme N6-(dihydrolipoyl)lysine + [Fe-S] cluster scaffold protein + 2 Hydrogen sulfide + 4 Fe2+ + 2 L-Methionine + 2 5'-Deoxyadenosine + 2 Oxidized [2Fe-2S] ferredoxin (R12423, EC 2.8.1.8). Catalysed by lipoyl synthase: lipA (C1701_05705).
3) From the substrate of step 1: Octanoyl-[acp] => [Glycine cleavage system H]-N6-octanoyl-L-lysine. Reaction R12428.
4) [Glycine cleavage system H]-N6-octanoyl-L-lysine => Dihydrolipoylprotein. [Glycine cleavage system H]-N6-octanoyl-L-lysine + [Fe-S] cluster scaffold protein carrying a [4Fe-4S]2+ cluster + 2 S-Adenosyl-L-methionine + 2 Reduced [2Fe-2S] ferredoxin + 8 H+ <=> Dihydrolipoylprotein + [Fe-S] cluster scaffold protein + 2 Hydrogen sulfide + 4 Fe2+ + 2 L-Methionine + 2 5'-Deoxyadenosine + 2 Oxidized [2Fe-2S] ferredoxin (R12424, EC 2.8.1.8). Catalysed by lipoyl synthase: lipA.

[Further reactions]
* Links Enzyme N6-(dihydrolipoyl)lysine + 2-Methylpropanoyl-CoA and [Dihydrolipoyllysine-residue (2-methylpropanoyl)transferase] S-(2-methylpropanoyl)dihydrolipoyllysine. 2-Methylpropanoyl-CoA + Enzyme N6-(dihydrolipoyl)lysine <=> CoA + [Dihydrolipoyllysine-residue (2-methylpropanoyl)transferase] S-(2-methylpropanoyl)dihydrolipoyllysine (R02662, EC 2.3.1.168). Catalysed by 2-oxoisovalerate dehydrogenase E2 component (dihydrolipoyl transacylase): C1701_11280.
* Links Enzyme N6-(dihydrolipoyl)lysine + (S)-2-Methylbutanoyl-CoA and [Dihydrolipoyllysine-residue (2-methylpropanoyl)transferase] S-(2-methylbutanoyl)dihydrolipoyllysine. (S)-2-Methylbutanoyl-CoA + Enzyme N6-(dihydrolipoyl)lysine <=> CoA + [Dihydrolipoyllysine-residue (2-methylpropanoyl)transferase] S-(2-methylbutanoyl)dihydrolipoyllysine (R03174, EC 2.3.1.168). Catalysed by 2-oxoisovalerate dehydrogenase E2 component (dihydrolipoyl transacylase): C1701_11280.
* Links Enzyme N6-(dihydrolipoyl)lysine + 3-Methylbutanoyl-CoA and [Dihydrolipoyllysine-residue (2-methylpropanoyl)transferase] S-(3-methylbutanoyl)dihydrolipoyllysine. 3-Methylbutanoyl-CoA + Enzyme N6-(dihydrolipoyl)lysine <=> CoA + [Dihydrolipoyllysine-residue (2-methylpropanoyl)transferase] S-(3-methylbutanoyl)dihydrolipoyllysine (R04097, EC 2.3.1.168). Catalysed by 2-oxoisovalerate dehydrogenase E2 component (dihydrolipoyl transacylase): C1701_11280.
* 2-Oxoglutarate + Thiamin diphosphate => 3-Carboxy-1-hydroxypropyl-ThPP. 2-Oxoglutarate + Thiamin diphosphate <=> 3-Carboxy-1-hydroxypropyl-ThPP + CO2 (R00621, EC 1.2.4.2). Catalysed by multifunctional 2-oxoglutarate metabolism enzyme: kgd (C1701_16510).
* 3-Carboxy-1-hydroxypropyl-ThPP + Enzyme N6-(lipoyl)lysine <=> [Dihydrolipoyllysine-residue succinyltransferase] S-succinyldihydrolipoyllysine + Thiamin diphosphate (R03316, EC 1.2.4.2). Catalysed by multifunctional 2-oxoglutarate metabolism enzyme: kgd.
* Links Thiamin diphosphate + 3-Methyl-2-oxobutanoic acid and 2-Methyl-1-hydroxypropyl-ThPP. 3-Methyl-2-oxobutanoic acid + Thiamin diphosphate <=> 2-Methyl-1-hydroxypropyl-ThPP + CO2 (R07599, EC 1.2.4.4). Catalysed by 2-oxoisovalerate dehydrogenase E1 component subunit alpha: pdhA (C1701_11290).
* Links 2-Methyl-1-hydroxypropyl-ThPP + Enzyme N6-(lipoyl)lysine and Thiamin diphosphate + [Dihydrolipoyllysine-residue (2-methylpropanoyl)transferase] S-(2-methylpropanoyl)dihydrolipoyllysine. 2-Methyl-1-hydroxypropyl-ThPP + Enzyme N6-(lipoyl)lysine <=> [Dihydrolipoyllysine-residue (2-methylpropanoyl)transferase] S-(2-methylpropanoyl)dihydrolipoyllysine + Thiamin diphosphate (R07600, EC 1.2.4.4). Catalysed by 2-oxoisovalerate dehydrogenase E1 component subunit alpha: pdhA.
* Links Thiamin diphosphate + 4-Methyl-2-oxopentanoate and 3-Methyl-1-hydroxybutyl-ThPP. 4-Methyl-2-oxopentanoate + Thiamin diphosphate <=> 3-Methyl-1-hydroxybutyl-ThPP + CO2 (R07601, EC 1.2.4.4). Catalysed by 2-oxoisovalerate dehydrogenase E1 component subunit alpha: pdhA.
* Links 3-Methyl-1-hydroxybutyl-ThPP + Enzyme N6-(lipoyl)lysine and Thiamin diphosphate + [Dihydrolipoyllysine-residue (2-methylpropanoyl)transferase] S-(3-methylbutanoyl)dihydrolipoyllysine. 3-Methyl-1-hydroxybutyl-ThPP + Enzyme N6-(lipoyl)lysine <=> [Dihydrolipoyllysine-residue (2-methylpropanoyl)transferase] S-(3-methylbutanoyl)dihydrolipoyllysine + Thiamin diphosphate (R07602, EC 1.2.4.4). Catalysed by 2-oxoisovalerate dehydrogenase E1 component subunit alpha: pdhA.
* Links Thiamin diphosphate + (S)-3-Methyl-2-oxopentanoic acid and 2-Methyl-1-hydroxybutyl-ThPP. (S)-3-Methyl-2-oxopentanoic acid + Thiamin diphosphate <=> 2-Methyl-1-hydroxybutyl-ThPP + CO2 (R07603, EC 1.2.4.4). Catalysed by 2-oxoisovalerate dehydrogenase E1 component subunit alpha: pdhA.
* Links 2-Methyl-1-hydroxybutyl-ThPP + Enzyme N6-(lipoyl)lysine and Thiamin diphosphate + [Dihydrolipoyllysine-residue (2-methylpropanoyl)transferase] S-(2-methylbutanoyl)dihydrolipoyllysine. 2-Methyl-1-hydroxybutyl-ThPP + Enzyme N6-(lipoyl)lysine <=> [Dihydrolipoyllysine-residue (2-methylpropanoyl)transferase] S-(2-methylbutanoyl)dihydrolipoyllysine + Thiamin diphosphate (R07604, EC 1.2.4.4). Catalysed by 2-oxoisovalerate dehydrogenase E1 component subunit alpha: pdhA.
* [Dihydrolipoyllysine-residue succinyltransferase] S-succinyldihydrolipoyllysine => Succinyl-CoA + Enzyme N6-(dihydrolipoyl)lysine. Succinyl-CoA + Enzyme N6-(dihydrolipoyl)lysine <=> CoA + [Dihydrolipoyllysine-residue succinyltransferase] S-succinyldihydrolipoyllysine (R02570, EC 2.3.1.61). Catalysed by multifunctional 2-oxoglutarate metabolism enzyme: kgd.

Name of this pathway: Lipoic acid metabolism - Actinoalloteichus sp. AHMU CJ021
KEGG pathway acta00785
Class: Metabolism > Metabolism of cofactors and vitamins

[Modules complete in this genome]
* Glycine cleavage system (M00621)
* Pyruvate oxidation, pyruvate => acetyl-CoA (M00307)
* Lipoic acid biosynthesis, plants and bacteria, octanoyl-ACP => dihydrolipoyl-E2/H (M00881)
